KBase model GCF_001277995.1: Galactose metabolism
Organism: Corynebacterium deserti GIMN1.010
4 reactions and 7 genes.
The model file names no subsystems; reactions are grouped by the subsystem or pathway that their identifiers have in BiGG, VMH, KEGG or MetaCyc, so a group may be only a fragment of its pathway.

reaction | equation | compartment | EC | gene rule | PMID
rxn02314_c0: ATP:D-tagatose-6-phosphate 1-phosphotransferase | ATP + D-Tagatose 6-phosphate ⇌ ADP + H+ + D-Tagatose 1,6-biphosphate | cytosol | 2.7.1.11, 2.7.1.144, 2.7.1.56 | (CDES_RS08325 and CDES_RS08310) or CDES_RS05825 | -
rxn00214_c0: UDPglucose 4-epimerase | UDP-glucose ⇌ UDP-galactose | cytosol | 5.1.3.2 | CDES_RS08250 and CDES_RS01650 | -
rxn00358_c0: UDP-D-galactopyranose furanomutase | UDP-galactose ⇌ UDP-D-galacto-1,4-furanose | cytosol | 5.4.99.9 | CDES_RS12525 | -
rxn00808_c0: ATP:D-galactose 1-phosphotransferase | ATP + Galactose ⇌ ADP + H+ + D-Galactose 1-phosphate | cytosol | 2.7.1.6 | CDES_RS09725 | -